Pyrimidine metabolism in Chlamydia trachomatis serovar L2b (strain UCH-1/proctitis)
Subsystem of Path2Models BMID000000141995, a genome-scale metabolic model of Chlamydia trachomatis serovar L2b (strain UCH-1/proctitis). It holds 45 reactions and 36 genes.
The model assigns no subsystems; reactions are grouped by the KEGG pathway of their KEGG reaction, so a group may be only a fragment of its pathway. Arrows are two-way because the pipeline did not curate directions.

1. ATP:UMP phosphotransferase, EC 2.7.4.14, 2.7.4.22, 2.7.4.25, 2.7.4.4
   UDP + ADP <=> ATP + UMP(2-)  (intracellular)
   Genes: CTLon_0047 or CTLon_0708 or MetaCyc_GJU4_479_MONOMER or MetaCyc_GJU4_717_MONOMER
   KEGG R00158

2. Uridine 5'-monophosphate phosphohydrolase, EC 3.1.3.1, 3.1.3.2, 3.1.3.25, 3.1.3.31, 3.1.3.5, 3.1.4.16
   H2O + UMP(2-) <=> uridine + phosphate  (intracellular)
   Genes: CTLon_0465
   KEGG R00963

3. GTP:uridine 5'-phosphotransferase, EC 2.7.1.48
   H(+) + uridine + GTP <=> H(+) + GDP(2-) + UMP(2-)  (intracellular)
   KEGG R00968

4. GTP:cytidine 5'-phosphotransferase, EC 2.7.1.-, 2.7.1.48
   H(+) + cytidine + GTP <=> H(+) + GDP(2-) + CMP  (intracellular)
   KEGG R00517

5. Uridine triphosphate pyrophosphohydrolase, EC 3.1.3.31, 3.1.4.1, 3.6.1.19, 3.6.1.23, 3.6.1.8, 3.6.1.9
   H(+) + diphosphate(3-) + UMP(2-) <=> UTP (3-) + H2O  (intracellular)
   Genes: CTLon_0863
   KEGG R00662

6. UTP:RNA uridylyltransferase, EC 2.7.7.48, 2.7.7.52, 2.7.7.6
   diphosphate(3-) + A 3'-phosphopolynucleotide <=> UTP (3-) + A 3'-phosphopolynucleotide  (intracellular)
   Genes: CTLon_0562 or CTLon_0563 or CTLon_0764
   KEGG R00443

7. polyribonucleotide:phosphate uridylyltransferase, EC 2.7.7.8
   UDP + A 3'-phosphopolynucleotide <=> A 3'-phosphopolynucleotide + phosphate  (intracellular)
   Genes: CTLon_0214
   KEGG R00438

8. CTP:RNA cytidylyltransferase (DNA-directed), EC 2.7.7.48, 2.7.7.6
   A 3'-phosphopolynucleotide + CTP(3-) <=> diphosphate(3-) + A 3'-phosphopolynucleotide  (intracellular)
   Genes: CTLon_0562 or CTLon_0563 or CTLon_0764
   KEGG R00442

9. polyribonucleotide:phosphate cytidylyltransferase, EC 2.7.7.8
   CDP + A 3'-phosphopolynucleotide <=> A 3'-phosphopolynucleotide + phosphate  (intracellular)
   Genes: CTLon_0214
   KEGG R00440

10. Deoxycytidine triphosphate:DNA deoxynucleotidyltransferase (DNA-directed), EC 2.7.7.7
   diphosphate(3-) + DNA <=> dCTP(3-) + DNA  (intracellular)
   Genes: CTLon_0298 or CTLon_0326 or CTLon_0434 or CTLon_0509 or CTLon_0585 or CTLon_0749 or CTLon_0793 or CTLon_0802
   KEGG R00377

11. ATP:dCDP phosphotransferase, EC 2.7.4.6
   H(+) + ATP + dCDP <=> dCTP(3-) + ADP  (intracellular)
   Genes: CTLon_0757 or MetaCyc_GJU4_531_MONOMER
   KEGG R02326

12. dCTP aminohydrolase, EC 3.5.4.13, 3.5.4.14
   H(+) + H2O + dCTP(3-) <=> NH4(+) + dUTP(3-)  (intracellular)
   Genes: CTLon_0289 or MetaCyc_GJU4_41_MONOMER
   KEGG R02325

13. dUTP nucleotidohydrolase, EC 3.6.1.19, 3.6.1.23
   H2O + dUTP(3-) <=> H(+) + diphosphate(3-) + dUMP  (intracellular)
   Genes: CTLon_0540 or CTLon_0863 or MetaCyc_GJU4_306_MONOMER
   KEGG R02100

14. ATP:dUMP phosphotransferase, EC 2.7.4.14, 2.7.4.22, 2.7.4.25, 2.7.4.4, 2.7.4.9, 2.7.4.-
   dUDP + ADP <=> dUMP + ATP  (intracellular)
   Genes: CTLon_0435
   KEGG R02098

15. 5,10-Methylenetetrahydrofolate:dUMP C-methyltransferase, EC 2.1.1.45
   (6R)-5,10-methylenetetrahydrofolate + dUMP <=> dTMP + dihydrofolate(2-)  (intracellular)
   Genes: MetaCyc_GJU4_645_MONOMER
   KEGG R02101

16. ATP:dTMP phosphotransferase, EC 2.7.4.12, 2.7.4.9
   dTDP + ADP <=> dTMP + ATP  (intracellular)
   Genes: CTLon_0435 or MetaCyc_GJU4_197_MONOMER
   KEGG R02094

17. Thymidylate 5'-phosphohydrolase, EC 3.1.3.35, 3.1.3.5
   H2O + dTMP <=> thymidine + phosphate  (intracellular)
   Genes: CTLon_0465
   KEGG R01569

18. ATP:thymidine 5'-phosphotransferase, EC 2.7.1.21
   H(+) + dTMP + ADP <=> ATP + thymidine  (intracellular)
   KEGG R01567

19. thymidine:phosphate deoxy-alpha-D-ribosyltransferase, EC 2.4.2.2, 2.4.2.4
   thymidine + phosphate <=> thymine + 2-deoxy-alpha-D-ribose 1-phosphate(2-)  (intracellular)
   KEGG R01570

20. deoxythymidine triphosphate:DNA deoxynucleotidyltransferase (DNA-directed), EC 2.7.7.7
   diphosphate(3-) + DNA <=> dTTP(3-) + DNA  (intracellular)
   Genes: CTLon_0298 or CTLon_0326 or CTLon_0434 or CTLon_0509 or CTLon_0585 or CTLon_0749 or CTLon_0793 or CTLon_0802
   KEGG R00378

21. ATP:dTDP phosphotransferase, EC 2.7.4.6
   H(+) + dTDP + ATP <=> dTTP(3-) + ADP  (intracellular)
   Genes: CTLon_0757 or MetaCyc_GJU4_531_MONOMER
   KEGG R02093

22. UMP:diphosphate phospho-alpha-D-ribosyltransferase, EC 2.4.2.9
   uracil + 5-phosphoribosyl diphosphate <=> diphosphate(3-) + UMP(2-)  (intracellular)
   KEGG R00966

23. ATP:uridine 5'-phosphotransferase, EC 2.7.1.48
   H(+) + ADP + UMP(2-) <=> uridine + ATP  (intracellular)
   KEGG R00964

24. Uridine:phosphate alpha-D-ribosyltransferase, EC 2.4.2.2, 2.4.2.3
   uridine + phosphate <=> uracil + alpha-D-ribose 1-phosphate(2-)  (intracellular)
   KEGG R01876

25. Cytosine aminohydrolase, EC 3.5.4.1
   H(+) + H2O + cytosine <=> NH4(+) + uracil  (intracellular)
   Genes: MetaCyc_GJU4_899_MONOMER
   KEGG R00974

26. CTP aminohydrolase, EC 3.5.4.13
   H(+) + H2O + CTP(3-) <=> UTP (3-) + NH4(+)  (intracellular)
   Genes: CTLon_0289
   KEGG R00568

27. UTP:ammonia ligase (ADP-forming), EC 6.3.4.2
   2 H(+) + CTP(3-) + ADP + phosphate <=> UTP (3-) + NH4(+) + ATP  (intracellular)
   Genes: CTLon_0430
   KEGG R00571

28. Cytidine aminohydrolase, EC 3.5.4.5
   H(+) + H2O + cytidine <=> NH4(+) + uridine  (intracellular)
   KEGG R01878

29. ATP:UDP phosphotransferase, EC 2.7.4.6
   H(+) + UDP + ATP <=> UTP (3-) + ADP  (intracellular)
   Genes: CTLon_0757 or MetaCyc_GJU4_531_MONOMER
   KEGG R00156

30. UTP:L-glutamine amido-ligase (ADP-forming), EC 6.3.4.2
   2 H(+) + CTP(3-) + ADP + L-glutamate + phosphate <=> UTP (3-) + H2O + ATP + L-glutamine zwitterion  (intracellular)
   Genes: CTLon_0430 or MetaCyc_GJU4_192_MONOMER
   KEGG R00573

31. UTP phosphohydrolase, EC 3.1.3.31, 3.1.3.8, 3.6.1.15, 3.6.1.28, 3.6.1.3, 3.6.1.39, 3.6.1.5, 3.6.1.6, 3.6.1.9, 3.6.3.44, 3.6.4.1, 3.6.4.12, 3.6.4.13, 3.6.4.2, 3.6.4.8, 3.6.4.9
   H(+) + H(+) + UDP + phosphate <=> UTP (3-) + H2O  (intracellular)
   KEGG R00159

32. UDP phosphohydrolase, EC 3.1.3.31, 3.6.1.15, 3.6.1.22, 3.6.1.42, 3.6.1.5, 3.6.1.6, 3.6.1.9, 3.6.4.9
   UDP + H2O <=> H(+) + UMP(2-) + phosphate  (intracellular)
   KEGG R00155

33. ATP:dUDP phosphotransferase, EC 2.7.4.6
   H(+) + ATP + dUDP <=> dUTP(3-) + ADP  (intracellular)
   Genes: CTLon_0757 or MetaCyc_GJU4_531_MONOMER
   KEGG R02331

34. Cytidine-5'-monophosphate phosphohydrolase, EC 3.1.3.1, 3.1.3.2, 3.1.3.5
   H2O + CMP <=> cytidine + phosphate  (intracellular)
   Genes: CTLon_0465
   KEGG R00511

35. ATP:cytidine 5'-phosphotransferase, EC 2.7.1.-, 2.7.1.48, 2.7.1.76
   H(+) + CMP + ADP <=> ATP + cytidine  (intracellular)
   KEGG R00513

36. 2'-Deoxyuridine 5'-diphosphate:oxidized-thioredoxin 2'-oxidoreductase, EC 1.17.4.1
   thioredoxin + UDP <=> thioredoxin disulfide + H2O + dUDP  (intracellular)
   Genes: CTLon_0199 or CTLon_0200 or MetaCyc_GJU4_880_MONOMER or MetaCyc_GJU4_881_MONOMER
   KEGG R02018

37. NADPH:oxidized-thioredoxin oxidoreductase, EC 1.6.4.5, 1.8.1.9
   H(+) + thioredoxin disulfide + NADPH <=> thioredoxin + NADP(+)  (intracellular)
   Genes: CTLon_0350 or MetaCyc_GJU4_103_MONOMER
   KEGG R02016

38. 2'-Deoxycytidine diphosphate:oxidized-thioredoxin 2'-oxidoreductase, EC 1.17.4.1
   thioredoxin + CDP <=> thioredoxin disulfide + H2O + dCDP  (intracellular)
   Genes: CTLon_0199 or CTLon_0200 or MetaCyc_GJU4_880_MONOMER or MetaCyc_GJU4_881_MONOMER
   KEGG R02024

39. ATP:dCMP phosphotransferase, EC 2.7.4.14, 2.7.4.25, 2.7.4.-
   dCDP + ADP <=> dCMP(2-) + ATP  (intracellular)
   Genes: CTLon_0708 or MetaCyc_GJU4_479_MONOMER
   KEGG R01665

40. 2'-Deoxycytidine 5'-monophosphate phosphohydrolase, EC 3.1.3.-, 3.1.3.5
   H2O + dCMP(2-) <=> 2'-deoxycytidine + phosphate  (intracellular)
   Genes: CTLon_0465
   KEGG R01664

41. dCDP nucleotidohydrolase, EC 3.6.1.12, 3.6.1.15, 3.6.1.19, 3.6.1.6, 3.6.1.9
   H2O + dCDP <=> H(+) + dCMP(2-) + phosphate  (intracellular)
   Genes: CTLon_0708
   KEGG R01667

42. ATP:CDP phosphotransferase, EC 2.7.4.3, 2.7.4.6
   H(+) + CDP + ATP <=> CTP(3-) + ADP  (intracellular)
   Genes: CTLon_0757 or MetaCyc_GJU4_531_MONOMER
   KEGG R00570

43. CTP phosphohydrolase, EC 3.1.3.2, 3.1.3.8, 3.1.4.16, 3.1.4.37, 3.6.1.15, 3.6.1.28, 3.6.1.3, 3.6.1.5, 3.6.1.6, 3.6.1.9, 3.6.3.44, 3.6.4.1, 3.6.4.12, 3.6.4.13, 3.6.4.2, 3.6.4.8, 3.6.4.9
   H2O + CTP(3-) <=> H(+) + CDP + phosphate  (intracellular)
   KEGG R00569

44. ATP:CMP phosphotransferase, EC 2.7.4.14, 2.7.4.25, 2.7.4.3
   CDP + ADP <=> ATP + CMP  (intracellular)
   Genes: CTLon_0708 or MetaCyc_GJU4_479_MONOMER
   KEGG R00512

45. CDP phosphohydrolase, EC 3.1.3.2, 3.1.3.31, 3.1.4.16, 3.1.4.37, 3.6.1.15, 3.6.1.5, 3.6.1.6, 3.6.1.9, 3.6.4.9
   H2O + CDP <=> H(+) + CMP + phosphate  (intracellular)
   KEGG R00514